One subsystem of EMBL GEMs Bifidobacterium angulatum DSM 20098 JCM 7096, a genome-scale metabolic model of Bifidobacterium angulatum DSM 20098 JCM 7096: 17 reactions and 13 genes.
The model file names no subsystems; reactions are grouped by the subsystem or pathway that their identifiers have in BiGG, VMH, KEGG or MetaCyc, so a group may be only a fragment of its pathway.

- 4-Aminobutanoate + 2-Oxoglutarate => L-Glutamate + Succinic semialdehyde in the cytosol. 4-aminobutyrate transaminase (EC 2.6.1.19), encoded by BBAG_RS05575 [WP_003826865_1].
- Acetyl-CoA + L-Glutamate => N-Acetyl-L-glutamate + CoA + H+ in the cytosol. N-acetylglutamate synthase (EC 2.3.1.1), encoded by argJ [WP_003826867_1].
- N-Acetyl-L-glutamate + ATP => N-Acetyl-L-glutamyl 5-phosphate + ADP in the cytosol. Acetylglutamate kinase (EC 2.7.2.8), encoded by WP_003826866.1.
- N-Acetyl-L-glutamate 5-semialdehyde + NADP+ + Phosphate <=> N-Acetyl-L-glutamyl 5-phosphate + H+ + NADPH in the cytosol. N-acetyl-g-glutamyl-phosphate reductase (EC 1.2.1.38), encoded by argC [WP_033508419_1].
- N2-Acetyl-L-ornithine + 2-Oxoglutarate <=> N-Acetyl-L-glutamate 5-semialdehyde + L-Glutamate in the cytosol. Acetylornithine transaminase (EC 2.6.1.11), encoded by BBAG_RS03920 [WP_003826327_1] or BBAG_RS05575 [WP_003826865_1].
- ATP + L-Glutamate => ADP + L-Glutamate 5-phosphate in the cytosol. Glutamate 5-kinase (EC 2.7.2.11), encoded by proB [WP_003825545_1].
- L-Glutamate 5-phosphate + H+ + NADPH => L-Glutamate 5-semialdehyde + NADP+ + Phosphate in the cytosol. Glutamate-5-semialdehyde dehydrogenase (EC 1.2.1.41), encoded by BBAG_RS05470 [WP_003826842_1].
- L-Glutamate 5-semialdehyde => 1-Pyrroline-5-carboxylate + H+ + H2O in the cytosol. L-glutamate 5-semialdehyde dehydratase (spontaneous), spontaneous (no gene).
- 1-Pyrroline-5-carboxylate + 2 H+ + NADPH => NADP+ + L-Proline in the cytosol. Pyrroline-5-carboxylate reductase (EC 1.5.1.2), encoded by proC [WP_003826613_1].
- 1-Pyrroline-5-carboxylate + 2 H+ + NADH => NAD+ + L-Proline in the cytosol. Pyrroline-5-carboxylate reductase(nadh) (EC 1.5.99.8), encoded by proC [WP_003826613_1].
- L-Glutamate 5-phosphate + H+ + NADH => L-Glutamate 5-semialdehyde + NAD+ + Phosphate in the cytosol. Glutamate 5 semialdehyde dehydrogenase (EC 1.2.1.41), encoded by BBAG_RS05470 [WP_003826842_1].
- N2-Acetyl-L-ornithine + H2O => Acetate + Ornithine in the cytosol. Acetylornithine deacetylase (EC 3.5.1.16), no gene assigned.
- Carbamoyl phosphate + Ornithine <=> L-Citrulline + H+ + Phosphate in the cytosol. Ornithine carbamoyltransferase (EC 2.1.3.3), encoded by argF [WP_003826864_1].
- L-Aspartate + ATP + L-Citrulline => AMP + N(omega)-(L-Arginino)succinate + H+ + Diphosphate in the cytosol. Argininosuccinate synthase (EC 6.3.4.5), encoded by BBAG_RS05560 [WP_003826862_1].
- N(omega)-(L-Arginino)succinate <=> L-Arginine + Fumarate in the cytosol. Argininosuccinate lyase (EC 4.3.2.1), encoded by argH [WP_003826861_1].
- 2-Oxoglutarate + Ornithine => L-Glutamate + L-Glutamate 5-semialdehyde in the cytosol. Ornithine transaminase (EC 2.6.1.13), encoded by BBAG_RS03920 [WP_003826327_1].
- 2 ATP + L-Glutamine + H2O + Bicarbonate => 2 ADP + Carbamoyl phosphate + L-Glutamate + 2 H+ + Phosphate in the cytosol. Carbamoyl-phosphate synthase (glutamine-hydrolysing) (EC 6.3.5.5), encoded by carB [WP_003825809_1] or WP_033508659.1.

Subsystem: Arginine and proline metabolism